Cardiolipin Biosynthesis CL(14:0/18:1(9Z)/18:2(9Z,12Z)/22:5(7Z,10Z,13Z,16Z,19Z)) (SMP0200932)

Organism: Homo sapiens
Category: Metabolic

Description:
Cardiolipin (CL) is an important component of the inner mitochondrial membrane where it constitutes about 20% of the total lipid composition. It is essential for the optimal function of numerous enzymes that are involved in mitochondrial energy metabolism (Wikipedia). Cardiolipin biosynthesis occurs mainly in the mitochondria, but there also exists an alternative synthesis route for CDP-diacylglycerol that takes place in the endoplasmic reticulum. This second route may supplement this pathway. All membrane-localized enzymes are coloured dark green in the image. First, dihydroxyacetone phosphate (or glycerone phosphate) from glycolysis is used by the cytosolic enzyme glycerol-3-phosphate dehydrogenase [NAD(+)] to synthesize sn-glycerol 3-phosphate. Second, the mitochondrial outer membrane enzyme glycerol-3-phosphate acyltransferase esterifies an acyl-group to the sn-1 position of sn-glycerol 3-phosphate to form 1-acyl-sn-glycerol 3-phosphate (lysophosphatidic acid or LPA). Third, the enzyme 1-acyl-sn-glycerol-3-phosphate acyltransferase converts LPA into phosphatidic acid (PA or 1,2-diacyl-sn-glycerol 3-phosphate) by esterifying an acyl-group to the sn-2 position of the glycerol backbone. PA is then transferred to the inner mitochondrial membrane to continue cardiolipin synthesis. Fourth, magnesium-dependent phosphatidate cytidylyltransferase catalyzes the conversion of PA into CDP-diacylglycerol. Fifth, CDP-diacylglycerol--glycerol-3-phosphate 3-phosphatidyltransferase synthesizes phosphatidylglycerophosphate (PGP). Sixth, phosphatidylglycerophosphatase and protein-tyrosine phosphatase dephosphorylates PGP to form phosphatidylglycerol (PG). Last, cardiolipin synthase catalyzes the synthesis of cardiolipin by transferring a phosphatidyl group from a second CDP-diacylglycerol to PG. It requires a divalent metal cation cofactor.

Reactions among these elements:
1. Dihydroxyacetone phosphate + NADH => Glycerol 3-phosphate + NAD; catalyst: Glycerol-3-phosphate dehydrogenase [NAD(+)], cytoplasmic (GPD1)
2. CDP-DG(14:0/18:1(9Z)) + Glycerol 3-phosphate => PGP(14:0/18:1(9Z)) + Cytidine monophosphate; catalyst: CDP-diacylglycerol--glycerol-3-phosphate 3-phosphatidyltransferase, mitochondrial
3. Tetradecanoyl-CoA  + Glycerol 3-phosphate => Coenzyme A + LysoPA(14:0/0:0); catalyst: Glycerol-3-phosphate acyltransferase (GPAM), glycerol-3-phosphate acyltransferase
4. LysoPA(14:0/0:0) + Oleoyl-CoA => Coenzyme A + PA(14:0/18:1(9Z)); catalyst: 1-Acyl-sn-glycerol-3-phosphate acyltransferase epsilon

Proteins:
Glycerol-3-phosphate dehydrogenase [NAD(+)], cytoplasmic (GPD1, P21695); 1-Acyl-sn-glycerol-3-phosphate acyltransferase epsilon (AGPAT5, Q9NUQ2); Phosphatidate cytidylyltransferase 2 (CDS2, O95674); CDP-diacylglycerol--glycerol-3-phosphate 3-phosphatidyltransferase, mitochondrial (PGS1, Q32NB8); Phosphatidylglycerophosphatase and protein-tyrosine phosphatase 1 (PTPMT1, Q8WUK0); Cardiolipin synthase (CRLS1, Q9UJA2); Glycerol-3-phosphate acyltransferase

Genes in the diagram:
GPAM

Metabolites:
CDP-DG(14:0/18:1(9Z)); CDP-DG(18:2(9Z,12Z)/22:5(7Z,10Z,13Z,16Z,19Z)); Coenzyme A; Cytidine monophosphate; Cytidine triphosphate; Dihydroxyacetone phosphate; Glycerol 3-phosphate; Hydrogen Ion; LysoPA(14:0/0:0); NAD; NADH; Oleoyl-CoA; PA(14:0/18:1(9Z)); PG(16:0/16:0); PGP(14:0/18:1(9Z)); Phosphate; Pyrophosphate; Tetradecanoyl-CoA ; Water

References:
PMID 16678169, PMID 21173190, PMID 22409430, PMID 18238778, PMID 24549054, PMID 7772607, PMID 14702039, PMID 17974005